One subsystem of unknown_taxon_SEED_model (freiburgermsu/CommScores), a genome-scale metabolic model of an organism or community that the file does not name: 3 reactions and 8 genes.
The model file names no subsystems; reactions are grouped by the subsystem or pathway that their identifiers have in BiGG, VMH, KEGG or MetaCyc, so a group may be only a fragment of its pathway.

1. 3 Hydroxybutanoate NAD plus oxidoreductase, EC 1.1.1.30
   NAD + (R)-3-Hydroxybutanoate <=> NADH + H+ + Acetoacetate  (cytosol)
   Genes: PR2_S17_assembly.RAST.CDS.1790 or PR2_S17_assembly.RAST.CDS.1790_mRNA

2. succinyl CoA acetoacetate CoA transferase, EC 2.8.3.5
   Succinyl-CoA + Acetoacetate => Succinate + Acetoacetyl-CoA  (cytosol)
   Genes: (PR2_S17_assembly.RAST.CDS.572 or PR2_S17_assembly.RAST.CDS.572_mRNA) and (PR2_S17_assembly.RAST.CDS.573 or PR2_S17_assembly.RAST.CDS.573_mRNA)

3. S 3 hydroxy 3 methylglutaryl CoA acetoacetate lyase acetyl CoA forming, EC 4.1.3.4
   HMG-CoA <=> Acetyl-CoA + Acetoacetate  (cytosol)
   Genes: PR2_S17_assembly.RAST.CDS.4284 or PR2_S17_assembly.RAST.CDS.4284_mRNA

Subsystem: Synthesis and degradation of ketone bodies